One subsystem of Path2Models BMID000000141172, a genome-scale metabolic model of Bacillus cereus (strain AH187): 11 reactions and 17 genes.
The model assigns no subsystems; reactions are grouped by the KEGG pathway of their KEGG reaction, so a group may be only a fragment of its pathway. Arrows are two-way because the pipeline did not curate directions.

- H2O + crotonoyl-CoA(4-) <=> (S)-3-hydroxybutanoyl-CoA(4-) in the intracellular. (S)-3-Hydroxybutanoyl-CoA hydro-lyase (EC 4.2.1.-, 4.2.1.116, 4.2.1.17, 4.2.1.55), encoded by BCAH187_A4652 or MetaCyc_GHXM_1035_MONOMER or MetaCyc_GHXM_2559_MONOMER or MetaCyc_GHXM_4584_MONOMER. KEGG R03026.
- H(+) + NADH(2-) + acetoacetyl-CoA(4-) <=> (S)-3-hydroxybutanoyl-CoA(4-) + NAD(+) in the intracellular. (S)-3-Hydroxybutanoyl-CoA:NAD+ oxidoreductase (EC 1.1.1.157, 1.1.1.211, 1.1.1.35), encoded by BCAH187_A5156 or BCAH187_A5521. KEGG R01975.
- H2O + NAD(+) + 4-trimethylammoniobutanal <=> 2 H(+) + NADH(2-) + 4-(trimethylammonio)butanoate in the intracellular. 4-Trimethylammoniobutanal:NAD+ 1-oxidoreductase (EC 1.2.1.3, 1.2.1.47), encoded by BCAH187_A1438 or BCAH187_A2882. KEGG R03283.
- H(+) + NADH(2-) + NH4(+) + (5S)-5-amino-3-oxohexanoic acid zwitterion <=> (3S,5S)-3,5-diammoniohexanoate + H2O + NAD(+) in the intracellular. L-erythro-3,5-diaminohexanoate:NAD+ oxidoreductase (deaminating) (EC 1.4.1.11, 1.4.1.-), no gene assigned. KEGG R03349.
- (3S)-3,6-diammoniohexanoate <=> (3S,5S)-3,5-diammoniohexanoate in the intracellular. (3S)-3,6-Diaminohexanoate 5,6-aminomutase (EC 5.4.3.3), no gene assigned. KEGG R03275.
- CoA + acetoacetyl-CoA(4-) <=> 2 acetyl-CoA(4-) in the intracellular. Acetyl-CoA:acetyl-CoA C-acetyltransferase (EC 2.3.1.16, 2.3.1.9), encoded by BCAH187_A3657 or BCAH187_A4150 or BCAH187_A5522. KEGG R00238.
- a 2-oxocarboxylate + D-lysinium(1+) <=> a D-amino acid + 6-amino-2-oxohexanoic acid zwitterion in the intracellular. D-Lysine:2-oxocarboxylate aminotransferase (EC 2.6.1.21), encoded by BCAH187_A2366 or BCAH187_A5405. KEGG R02851.
- 2 H(+) + 2-oxoadipate(2-) + Enzyme N6-(lipoyl)lysine <=> CO(2) + [Dihydrolipoyllysine-residue succinyltransferase] S-glutaryldihydrolipoyllysine in the intracellular. 2-Oxoadipate:lipoamde 2-oxidoreductase(decarboxylating and acceptor-succinylating) (EC 1.2.4.2), encoded by BCAH187_A1418. KEGG R01940.
- dihydrolipoylprotein + glutaryl-CoA(5-) <=> CoA + [Dihydrolipoyllysine-residue succinyltransferase] S-glutaryldihydrolipoyllysine in the intracellular. Glutaryl-CoA:dihydrolipoamide S-succinyltransferase (EC 2.3.1.61), encoded by BCAH187_A1417. KEGG R02571.
- L-lysinium(1+) <=> (3S)-3,6-diammoniohexanoate in the intracellular. L-Lysine 2,3-aminomutase (EC 5.4.3.2), encoded by BCAH187_A2408 or MetaCyc_GHXM_2361_MONOMER. KEGG R00461.
- NH4(+) + crotonoyl-CoA(4-) <=> L-3-aminobutanoyl-CoA(3-) in the intracellular. L-3-Aminobutyryl-CoA ammonia-lyase (EC 4.3.1.14), no gene assigned. KEGG R03030.

Subsystem: Lysine degradation